One subsystem of GSMNTB1_1 (Braden-Griebel/mycogeneexplorer), a genome-scale metabolic model of Mycobacterium tuberculosis H37Rv: 6 reactions and 12 genes.
The model file names no subsystems; reactions are grouped by the subsystem or pathway that their identifiers have in BiGG, VMH, KEGG or MetaCyc, so a group may be only a fragment of its pathway.

reaction | equation | compartment | EC | gene rule | PMID
R837 | ATP → ADP + PI + ORN | cytosol | - | - | - Closed in the default model.
R932 | → Cholesterol | cytosol | - | mce4F [Rv3494c] and lprN [Rv3495c] and mce4D [Rv3496c] and mce4C [Rv3497c] and mce4B [Rv3498c] and mce4A [Rv3499c] and yrbE4B [Rv3500c] and yrbE4A [Rv3501c] and mkl [Rv0655] | - Closed in the default model.
iNJ661_MALTabc | ATP → H + ADP + PI + MLT | cytosol | - | sugA [Rv1236] and sugB [Rv1237] and sugC [Rv1238] | - Closed in the default model.
Pantothenate_Transport | → PNTO | cytosol | - | unknown gene | - Closed in the default model.
Boundary reactions, cytosol, closed by default: CO; bDG6P.

Genes: mce4F, lprN, mce4D, mce4C, mce4B, mce4A, yrbE4B, yrbE4A, mkl, sugA, sugB, sugC

Subsystem: Transport